Organism: Saccharomyces cerevisiae S288C
Source: YMDB

Proteins
Diacylglycerol O-acyltransferase 1 (DGA1, YOR245C, Q08650); Probable 1-acyl-sn-glycerol-3-phosphate acyltransferase (SLC1, YDL052C, P33333); Glycerol-3-phosphate O-acyltransferase 1 (GPT1, YBL011W, P32784); Glycerol-3-phosphate O-acyltransferase 2 (GPT2, YKR067W, P36148); Lysophospholipid acyltransferase (ALE1, YOR175C, Q08548); CTP-dependent diacylglycerol kinase 1 (DGK1, YOR311C, Q12382); Sterol esterase TGL1 (TGL1, YKL140W, P34163); Lipase 2 (TGL2, YDR058C, P54857); Lipase 3 (TGL3, YMR313C, P40308); Lipase 5 (TGL5, YOR081C, Q12043); Lipase 4 (TGL4, YKR089C, P36165); Monoglyceride lipase (YJU3, YKL094W, P28321); Phosphatidic acid phosphohydrolase 1 (PAH1, YMR165C, P32567); Lysophosphatidic acid:oleoyl-CoA acyltransferase 1 (LOA1, YPR139C, Q06508)

Metabolites
Coenzyme A; CDP; Palmitic acid; Glycerol 3-phosphate; Cytidine triphosphate; Glycerol; cerotic acid; hydron; water; phosphate; PA(16:0/16:1(9Z)); DG(10:0/15:1(9Z)/0:0); LPA(10:0/0:0); MG(15:0/0:0/0:0); PA(10:0/15:1(9Z)); TG(10:0/15:0/15:1(9Z))

Reactions of these enzymes among the pathway's metabolites
1. DG(10:0/15:1(9Z)/0:0) + Cytidine triphosphate => PA(10:0/15:1(9Z)) + Hydrogen Ion + CDP; enzyme: CTP-dependent diacylglycerol kinase 1 (DGK1)
2. PA(10:0/15:1(9Z)) + Water => DG(10:0/15:1(9Z)/0:0) + Phosphate; enzyme: Phosphatidic acid phosphohydrolase 1 (PAH1)
3. DG(10:0/15:1(9Z)/0:0) + water => hydron + Palmitic acid + MG(15:0/0:0/0:0); enzyme: Lipase 3 (TGL3)
4. MG(15:0/0:0/0:0) + water => Palmitic acid + hydron + Glycerol; enzyme: Monoglyceride lipase (YJU3)

Pathway: Triacylglycerol metabolism TG(10:0/15:0/15:1(9Z)) (PW007602)